One subsystem of 4359 (SBRG/Pseudomonas_putida_GEMs), a genome-scale metabolic model of an organism or community that the file does not name: 18 reactions and 20 genes.
The model file names no subsystems; reactions are grouped by the subsystem or pathway that their identifiers have in BiGG, VMH, KEGG or MetaCyc, so a group may be only a fragment of its pathway.

1. homoserine O trans acetylase, EC 2.3.1.31
   Acetyl-CoA + L-Homoserine <=> O Acetyl L homoserine + CoA  (cytosol)
   Genes: PP_5097 and PP_5098

2. O acetylhomoserine thiol lyase, EC 4.2.99.8
   O Acetyl L homoserine + Hydrogen sulfide => Acetate + H+ + L-Homocysteine  (cytosol)
   Genes: PP_2001

3. cystathionine beta synthase, EC 4.2.1.22
   L-Homocysteine + L-Serine => L-Cystathionine + H2O  (cytosol)
   Genes: PP_0658
   MetaNetX MNXR97020

4. cystathionine b lyase, EC 4.4.1.8
   L-Cystathionine + H2O => L-Homocysteine + Ammonium + Pyruvate  (cytosol)
   MetaNetX MNXR97016

5. homocysteine S methyltransferase, EC 2.1.1.10
   S-Adenosyl-L-methionine + L-Homocysteine => S-Adenosyl-L-homocysteine + H+ + L-Methionine  (cytosol)
   Genes: PP_0658

6. Adenosylhomocysteinase, EC 3.3.1.1
   S-Adenosyl-L-homocysteine + H2O => Adenosine + L-Homocysteine  (cytosol)
   Genes: 12633_05095
   Rhea http://identifiers.org/rhea/21708, http://identifiers.org/rhea/21709

7. Homocysteine Methyltransferase, EC 2.1.1.10
   L-Homocysteine + S-Methyl-L-methionine => H+ + 2 L-Methionine  (cytosol)
   Genes: PP_0658

8. methionine adenosyltransferase, EC 2.5.1.6
   ATP + H2O + L-Methionine => S-Adenosyl-L-methionine + Phosphate + Diphosphate  (cytosol)
   Genes: PP_4967
   MetaNetX MNXR101471

9. methionine g lyase, EC 4.4.1.11
   H2O + L-Methionine => 2-Oxobutanoate + Methanethiol + Ammonium  (cytosol)
   Genes: 12633_03405 or 12633_04556

10. methionine oxidation spontaneous
   Hydrogen peroxide + L-Methionine => H2O + L-Methionine Sulfoxide  (cytosol)
   Genes: PP_s0001

11. L methionine S oxide reductase, EC 1.8.4.5
   L-Methionine Sulfoxide + Reduced thioredoxin => H2O + L-Methionine + Oxidized thioredoxin  (cytosol)
   Genes: ((PP_0336 or PP_1877) and PP_5069) or ((PP_0336 or PP_1877) and PP_5215) or ((PP_0336 or PP_1877) and PP_0510)

12. methionine oxidation 2 spontaneous
   Hydrogen peroxide + L-Methionine => H2O + L-methionine-R-sulfoxide  (cytosol)
   Genes: PP_s0001

13. L methionine R sulfoxide reductase, EC 1.8.4.14
   L-methionine-R-sulfoxide + Reduced thioredoxin => H2O + L-Methionine + Oxidized thioredoxin  (cytosol)
   Genes: ((PP_0336 or PP_1877) and PP_5069) or ((PP_0336 or PP_1877) and PP_5215) or ((PP_0336 or PP_1877) and PP_0510)

14. L-amino acid N-acyltransferase
   Acetyl-CoA + L-Methionine <=> N-Acetylmethionine + CoA + H+  (cytosol)
   Genes: PP_4846

15. methionine synthase, EC 2.1.1.13
   5-Methyltetrahydrofolate + L-Homocysteine => H+ + L-Methionine + 5,6,7,8-Tetrahydrofolate  (cytosol)
   Genes: PP_2698 or PP_2375

16. S-adenosylhomocysteine nucleosidase, EC 3.2.2.9
   S-Adenosyl-L-homocysteine + H2O => Adenine + S-Ribosyl-L-homocysteine  (cytosol)
   Genes: 12633_02768
   Rhea http://identifiers.org/rhea/17805, http://identifiers.org/rhea/17806

17. Cystathionine beta-lyase, EC 4.4.1.8
   L-Cystathionine + H2O => L-Homocysteine + Ammonium + Pyruvate  (chloroplast)
   Genes: 12633_04156
   Rhea http://identifiers.org/rhea/13965, http://identifiers.org/rhea/13966

18. 5-methyltetrahydropteroyltriglutamate---homocysteine S-methyltransferase, EC 2.1.1.14
   H+ + L-Homocysteine + 5 Methyltetrahydropteroyltri L glutamate => Tetrahydropteroyltri L glutamate + L-Methionine  (mitochondrion)
   Genes: 12633_04655
   Rhea http://identifiers.org/rhea/21196, http://identifiers.org/rhea/21197

Genes: PP_2001, PP_0658, PP_5097, PP_5098, PP_4967, 12633_03405, 12633_04556, PP_s0001, PP_2698, PP_2375, PP_0336, PP_1877, PP_5069, PP_5215, PP_0510, PP_4846, 12633_05095, 12633_04156, 12633_04655, 12633_02768

Subsystem: Methionine Metabolism